Cardiolipin Biosynthesis CL(14:1(11Z)/14:1(9Z)/18:0/22:1(9Z)) (PW009632)

Organism: Saccharomyces cerevisiae S288C
Source: YMDB

Proteins
Probable 1-acyl-sn-glycerol-3-phosphate acyltransferase (SLC1, YDL052C, P33333); Glycerol-3-phosphate O-acyltransferase 1 (GPT1, YBL011W, P32784); Glycerol-3-phosphate O-acyltransferase 2 (GPT2, YKR067W, P36148); Lysophospholipid acyltransferase (ALE1, YOR175C, Q08548); CDP-diacylglycerol--glycerol-3-phosphate 3-phosphatidyltransferase (PGS1, YCL004W, P25578); Phosphatidate cytidylyltransferase (CDS1, YBR029C, P38221); Cardiolipin synthase (CRD1, YDL142C, Q07560); Lipase 5 (TGL5, YOR081C, Q12043); Lipase 4 (TGL4, YKR089C, P36165); Phosphatidylglycerophosphatase GEP4, mitochondrial (GEP4, YHR100C, P38812); Taz1p (N1NWI7); Cld1p (N1P9W4); Mitochondrial distribution and morphology protein 35 (MDM35, YKL053C-A, O60200); Mitochondrial distribution and morphology protein 10 (MDM10, YAL010C, P18409); Maintenance of mitochondrial morphology protein 1 (MMM1, YLL006W, P41800); Mitochondrial distribution and morphology protein 34 (MDM34, YGL219C, P53083); Phosphatidate cytidylyltransferase, mitochondrial (TAM41, YGR046W, P53230); Protein UPS1, mitochondrial (UPS1, YLR193C, Q05776); Lysophosphatidic acid:oleoyl-CoA acyltransferase 1 (LOA1, YPR139C, Q06508); Mitochondrial distribution and morphology protein 12 (MDM12, YOL009C, Q92328)

Metabolites
Coenzyme A; Glycerol 3-phosphate; Pyrophosphate; LPA(16:0/0:0); Cytidine triphosphate; Palmityl-CoA; Dihydroxyacetone phosphate; Cytidine monophosphate; NADPH; NADP; hexadec-2-enoyl-CoA; palmitoyl-CoA; hydron; water; phosphate; PA(16:0/16:1(9Z)); CL(14:1(11Z)/14:1(9Z)/18:0/22:1(9Z)); 1-MLCL(0:0/16:0/16:0/16:0); 2-MLCL(16:0/16:0/16:0/0:0); CDP-DG(14:1(11Z)/14:1(9Z)); CDP-DG(18:0/22:1(9Z)); PA(14:1(11Z)/14:1(9Z)); PGP(16:0/16:0); PG(16:0/16:0); Glycerone phosphate

Reactions of these enzymes among the pathway's metabolites
1. PA(14:1(11Z)/14:1(9Z)) + Hydrogen Ion + Cytidine triphosphate => Pyrophosphate + CDP-DG(14:1(11Z)/14:1(9Z)); enzyme: Phosphatidate cytidylyltransferase (CDS1), Phosphatidate cytidylyltransferase, mitochondrial (TAM41)
2. CDP-DG(14:1(11Z)/14:1(9Z)) + Glycerol 3-phosphate => PGP(16:0/16:0) + Hydrogen Ion + Cytidine monophosphate; enzyme: CDP-diacylglycerol--glycerol-3-phosphate 3-phosphatidyltransferase (PGS1)
3. PGP(16:0/16:0) + water => phosphate + PG(16:0/16:0); enzyme: Phosphatidylglycerophosphatase GEP4, mitochondrial (GEP4)
4. PG(16:0/16:0) + CDP-DG(18:0/22:1(9Z)) => Cytidine monophosphate + Hydrogen Ion + CL(14:1(11Z)/14:1(9Z)/18:0/22:1(9Z)); enzyme: Cardiolipin synthase (CRD1)
5. CL(14:1(11Z)/14:1(9Z)/18:0/22:1(9Z)) => 1-MLCL(0:0/16:0/16:0/16:0); enzyme: Cld1p (N1P9W4)
6. 2-MLCL(16:0/16:0/16:0/0:0) => CL(14:1(11Z)/14:1(9Z)/18:0/22:1(9Z)); enzyme: Taz1p (N1NWI7)